acetate conversion to acetyl-CoA in an organism or community that the file does not name
Subsystem of GCA_900447045.1 (dienerlab/2026_strain_course), a genome-scale metabolic model of an organism or community that the file does not name. It holds 3 reactions.

reaction | equation | compartment | EC | gene rule | PMID
Acetate:CoA ligase (AMP-forming) | ATP + CoA + Acetate -> PPi + H+ + AMP + Acetyl-CoA | cytosol | 6.2.1.1 | - | -
ATP:acetate adenylyltransferase | ATP + Acetate -> PPi + Acetyl adenylate | cytosol | 6.2.1.1 | - | -
acetyl adenylate:CoA acetyltransferase | CoA + Acetyl adenylate -> H+ + AMP + Acetyl-CoA | cytosol | 6.2.1.1 | - | -